# Microbial metabolism in diverse environments - Leopardus geoffroyi (Geoffroy's cat)
KEGG pathway lgf01120
Organism: Leopardus geoffroyi (Geoffroy's cat) (Eukaryotes > Animals > Mammals > Carnivora)
Derived from the reference map by orthology, which does not show that the pathway is active here.
Class: Pathway map

Pentose phosphate pathway (Pentose phosphate cycle) (module M00004, complete in this genome)
1) beta-D-Glucose 6-phosphate <=> D-Glucono-1,5-lactone 6-phosphate. beta-D-Glucose 6-phosphate + NADP+ <=> D-Glucono-1,5-lactone 6-phosphate + NADPH + H+ (R02736, EC 1.1.1.363, 1.1.1.49). Catalysed by glucose-6-phosphate 1-dehydrogenase: G6PD (123594796). Alternatively: beta-D-Glucose 6-phosphate + NAD+ <=> D-Glucono-1,5-lactone 6-phosphate + NADH + H+ (R10907, EC 1.1.1.363). Catalysed by glucose-6-phosphate 1-dehydrogenase: G6PD.
2) D-Glucono-1,5-lactone 6-phosphate <=> 6-Phospho-D-gluconate. D-Glucono-1,5-lactone 6-phosphate + H2O <=> 6-Phospho-D-gluconate (R02035, EC 3.1.1.31). Catalysed by 6-phosphogluconolactonase: PGLS (123607385).
3) 6-Phospho-D-gluconate <=> D-Ribulose 5-phosphate. 6-Phospho-D-gluconate + NADP+ <=> D-Ribulose 5-phosphate + CO2 + NADPH + H+ (R01528, EC 1.1.1.44). Catalysed by 6-phosphogluconate dehydrogenase: PGD (123599802). Alternatively: 6-Phospho-D-gluconate + NAD+ <=> D-Ribulose 5-phosphate + CO2 + NADH + H+ (R10221, EC 1.1.1.343). Catalysed by 6-phosphogluconate dehydrogenase: PGD.
4) D-Ribulose 5-phosphate <=> D-Xylulose 5-phosphate (R01529, EC 5.1.3.1). Catalysed by ribulose-phosphate 3-epimerase: RPE (123599404).
5) From the product of step 3: D-Ribulose 5-phosphate <=> D-Ribose 5-phosphate. D-Ribose 5-phosphate <=> D-Ribulose 5-phosphate (R01056, EC 5.3.1.6). Catalysed by ribose 5-phosphate isomerase A: RPIA (123581096).
6) D-Ribose 5-phosphate + D-Xylulose 5-phosphate <=> Sedoheptulose 7-phosphate + D-Glyceraldehyde 3-phosphate. Sedoheptulose 7-phosphate + D-Glyceraldehyde 3-phosphate <=> D-Ribose 5-phosphate + D-Xylulose 5-phosphate (R01641, EC 2.2.1.1). Catalysed by transketolase: TKTL2 (123590658), TKTL1 (123594710), TKT (123605744).
7) Sedoheptulose 7-phosphate + D-Glyceraldehyde 3-phosphate <=> D-Erythrose 4-phosphate + D-Fructose 6-phosphate (R08575, EC 2.2.1.2). Catalysed by transaldolase: TALDO1 (123602126).
8) D-Erythrose 4-phosphate + D-Xylulose 5-phosphate <=> D-Fructose 6-phosphate + D-Glyceraldehyde 3-phosphate. D-Fructose 6-phosphate + D-Glyceraldehyde 3-phosphate <=> D-Erythrose 4-phosphate + D-Xylulose 5-phosphate (R01067, EC 2.2.1.1). Catalysed by transketolase: TKTL2, TKTL1, TKT.
9) D-Fructose 6-phosphate <=> alpha-D-Glucose 6-phosphate. alpha-D-Glucose 6-phosphate <=> D-Fructose 6-phosphate (R13199, EC 5.3.1.9). Catalysed by glucose-6-phosphate isomerase: GPI (123579029).
10) alpha-D-Glucose 6-phosphate <=> beta-D-Glucose 6-phosphate (R02739, EC 5.3.1.9). Catalysed by glucose-6-phosphate isomerase: GPI.

Reductive pentose phosphate cycle (Calvin cycle) (module M00165, partly present)
1) CO2 + D-Ribulose 1,5-bisphosphate <=> 3-Phospho-D-glycerate. Reaction R00024. No gene is listed for this step.
2) 3-Phospho-D-glycerate <=> 3-Phospho-D-glyceroyl phosphate. ATP + 3-Phospho-D-glycerate <=> ADP + 3-Phospho-D-glyceroyl phosphate (R01512, EC 2.7.2.3). Catalysed by phosphoglycerate kinase: PGK1 (123595075), PGK2 (123608491).
3) 3-Phospho-D-glyceroyl phosphate <=> D-Glyceraldehyde 3-phosphate. D-Glyceraldehyde 3-phosphate + Orthophosphate + NAD+ <=> 3-Phospho-D-glyceroyl phosphate + NADH + H+ (R01061, EC 1.2.1.12). Catalysed by glyceraldehyde 3-phosphate dehydrogenase (phosphorylating): 123599585.
4) D-Glyceraldehyde 3-phosphate <=> Glycerone phosphate (R01015, EC 5.3.1.1). Catalysed by triosephosphate isomerase (TIM): TPI1 (123590178).
5) D-Glyceraldehyde 3-phosphate + Glycerone phosphate <=> D-Fructose 1,6-bisphosphate. D-Fructose 1,6-bisphosphate <=> Glycerone phosphate + D-Glyceraldehyde 3-phosphate (R01068, EC 4.1.2.13). Catalysed by fructose-bisphosphate aldolase, class I: ALDOA (123589432), ALDOB (123593710), ALDOC (123603256).
6) D-Fructose 1,6-bisphosphate <=> D-Fructose 6-phosphate. D-Fructose 1,6-bisphosphate + H2O <=> D-Fructose 6-phosphate + Orthophosphate (R00762, EC 3.1.3.11). Catalysed by fructose-1,6-bisphosphatase I: FBP1 (123592515), FBP2 (123592903).
7) D-Fructose 6-phosphate + D-Glyceraldehyde 3-phosphate <=> D-Erythrose 4-phosphate + D-Xylulose 5-phosphate. Reaction R01067 (TKTL2, TKTL1, TKT), as in step 8 of module M00004.
8) D-Erythrose 4-phosphate + Glycerone phosphate <=> Sedoheptulose 1,7-bisphosphate. Sedoheptulose 1,7-bisphosphate <=> Glycerone phosphate + D-Erythrose 4-phosphate (R01829, EC 4.1.2.13). Catalysed by fructose-bisphosphate aldolase, class I: ALDOA, ALDOB, ALDOC.
9) From the product of step 7: D-Erythrose 4-phosphate + D-Fructose 6-phosphate <=> Sedoheptulose 7-phosphate + D-Glyceraldehyde 3-phosphate. Reaction R08575 (TALDO1), as in step 7 of module M00004.
10) From the product of step 8: Sedoheptulose 1,7-bisphosphate <=> Sedoheptulose 7-phosphate. Reaction R01845. No gene is listed for this step.
11) Sedoheptulose 7-phosphate + D-Glyceraldehyde 3-phosphate <=> D-Ribose 5-phosphate + D-Xylulose 5-phosphate. Reaction R01641 (TKTL2, TKTL1, TKT), as in step 6 of module M00004.
12) D-Ribose 5-phosphate <=> D-Ribulose 5-phosphate. Reaction R01056 (RPIA), as in step 5 of module M00004.
13) From the product of step 11: D-Xylulose 5-phosphate <=> D-Ribulose 5-phosphate. Reaction R01529 (RPE), as in step 4 of module M00004.
14) D-Ribulose 5-phosphate <=> D-Ribulose 1,5-bisphosphate. Reaction R01523. No gene is listed for this step.

Further reactions
* Acetyl-CoA <=> Malonyl-CoA. ATP + Acetyl-CoA + HCO3- <=> ADP + Orthophosphate + Malonyl-CoA (R00742, EC 6.4.1.2). Catalysed by acetyl-CoA carboxylase / biotin carboxylase 2: ACACB (123588317); acetyl-CoA carboxylase / biotin carboxylase 1: ACACA (123604473).
* 3-Hydroxypropionyl-CoA <=> Propenoyl-CoA. 3-Hydroxypropionyl-CoA <=> Propenoyl-CoA + H2O (R03045, EC 4.2.1.17). Catalysed by enoyl-CoA hydratase: ECHS1 (123577262); enoyl-CoA hydratase / 3-hydroxyacyl-CoA dehydrogenase / 3,2-trans-enoyl-CoA isomerase: EHHADH (123611150); enoyl-CoA hydratase / long-chain 3-hydroxyacyl-CoA dehydrogenase: HADHA (123581411).
* Propanoyl-CoA <=> (S)-Methylmalonyl-CoA. ATP + Propanoyl-CoA + HCO3- <=> ADP + Orthophosphate + (S)-Methylmalonyl-CoA (R01859, EC 6.4.1.3). Catalysed by propionyl-CoA carboxylase alpha subunit: PCCA (123599409); propionyl-CoA carboxylase beta subunit: PCCB (123611527).
* (S)-Methylmalonyl-CoA <=> (R)-Methylmalonyl-CoA. (R)-Methylmalonyl-CoA <=> (S)-Methylmalonyl-CoA (R02765, EC 5.1.99.1). Catalysed by methylmalonyl-CoA/ethylmalonyl-CoA epimerase: MCEE (123582597).
* (R)-Methylmalonyl-CoA <=> Succinyl-CoA (R00833, EC 5.4.99.2). Catalysed by methylmalonyl-CoA mutase: MMUT (123608481).
* Succinate <=> Fumarate. Quinone + Succinate <=> Hydroquinone + Fumarate (R02164, EC 1.3.5.1). Catalysed by succinate dehydrogenase (ubiquinone) flavoprotein subunit: SDHA (123579520); succinate dehydrogenase (ubiquinone) iron-sulfur subunit: SDHB (123597261); succinate dehydrogenase (ubiquinone) cytochrome b560 subunit: SDHC (123586288); succinate dehydrogenase (ubiquinone) membrane anchor subunit: SDHD (123600657).
* Fumarate <=> (S)-Malate. (S)-Malate <=> Fumarate + H2O (R01082, EC 4.2.1.2). Catalysed by fumarate hydratase, class II: FH (123585204).
* Crotonoyl-CoA <=> (S)-3-Hydroxybutanoyl-CoA. (S)-3-Hydroxybutanoyl-CoA <=> Crotonoyl-CoA + H2O (R03026, EC 4.2.1.17). Catalysed by enoyl-CoA hydratase: ECHS1; enoyl-CoA hydratase / 3-hydroxyacyl-CoA dehydrogenase / 3,2-trans-enoyl-CoA isomerase: EHHADH; enoyl-CoA hydratase / long-chain 3-hydroxyacyl-CoA dehydrogenase: HADHA.
* (S)-3-Hydroxybutanoyl-CoA <=> Acetoacetyl-CoA. (S)-3-Hydroxybutanoyl-CoA + NAD+ <=> Acetoacetyl-CoA + NADH + H+ (R01975, EC 1.1.1.35). Catalysed by 3-hydroxyacyl-CoA dehydrogenase: HADH (123594219); enoyl-CoA hydratase / 3-hydroxyacyl-CoA dehydrogenase / 3,2-trans-enoyl-CoA isomerase: EHHADH.
* Acetoacetyl-CoA <=> Acetyl-CoA. 2 Acetyl-CoA <=> CoA + Acetoacetyl-CoA (R00238, EC 2.3.1.9). Catalysed by acetyl-CoA C-acetyltransferase: ACAT1 (123600604), ACAT2 (123609251).
* Pyruvate <=> Oxaloacetate. ATP + Pyruvate + HCO3- <=> ADP + Orthophosphate + Oxaloacetate (R00344, EC 6.4.1.1). Catalysed by pyruvate carboxylase: PC (123601967).
* Oxaloacetate <=> (S)-Malate. (S)-Malate + NAD+ <=> Oxaloacetate + NADH + H+ (R00342, EC 1.1.1.37). Catalysed by malate dehydrogenase: MDH1 (123580851); malate dehydrogenase: MDH2 (123588952).
* 2-Oxoglutarate <=> Isocitrate. Isocitrate + NADP+ <=> 2-Oxoglutarate + CO2 + NADPH + H+ (R00267, EC 1.1.1.42). Catalysed by isocitrate dehydrogenase: IDH2 (123584464), IDH1 (123599389).
* Isocitrate <=> cis-Aconitate. Isocitrate <=> cis-Aconitate + H2O (R01900, EC 4.2.1.3). Catalysed by aconitate hydratase: ACO2 (123590972), ACO1 (123593146).
* cis-Aconitate <=> Citrate. Citrate <=> cis-Aconitate + H2O (R01325, EC 4.2.1.3). Catalysed by aconitate hydratase: ACO2, ACO1.
* Citrate <=> Acetyl-CoA. ATP + Citrate + CoA <=> ADP + Orthophosphate + Acetyl-CoA + Oxaloacetate (R00352, EC 2.3.3.8). Catalysed by ATP citrate (pro-S)-lyase: ACLY (123603709).
* (2S)-Ethylmalonyl-CoA <=> (2R)-Ethylmalonyl-CoA (R09979, EC 5.1.99.1). Catalysed by methylmalonyl-CoA/ethylmalonyl-CoA epimerase: MCEE.
* Oxaloacetate + Acetyl-CoA <=> Citrate. Citrate + CoA <=> Acetyl-CoA + H2O + Oxaloacetate (R00351, EC 2.3.3.1). Catalysed by citrate synthase: CS (123590918).
* Isocitrate <=> Oxalosuccinate. Isocitrate + NADP+ <=> Oxalosuccinate + NADPH + H+ (R01899, EC 1.1.1.42). Catalysed by isocitrate dehydrogenase: IDH2, IDH1.
* Oxalosuccinate <=> 2-Oxoglutarate. Oxalosuccinate <=> 2-Oxoglutarate + CO2 (R00268, EC 1.1.1.42). Catalysed by isocitrate dehydrogenase: IDH2, IDH1.
* 2-Oxoglutarate <=> L-Glutamate. L-Glutamate + NADP+ + H2O <=> 2-Oxoglutarate + Ammonia + NADPH + H+ (R00248, EC 1.4.1.3). Catalysed by glutamate dehydrogenase (NAD(P)+): GLUD1 (123576715).
* Glutaryl-CoA <=> Crotonoyl-CoA. Glutaryl-CoA + Electron-transferring flavoprotein <=> Crotonoyl-CoA + Reduced electron-transferring flavoprotein + CO2 (R02488, EC 1.3.8.6). Catalysed by glutaryl-CoA dehydrogenase: GCDH (123605345).
* L-2-Aminoadipate <=> 2-Oxoadipate. L-2-Aminoadipate + 2-Oxoglutarate <=> 2-Oxoadipate + L-Glutamate (R01939, EC 2.6.1.39). Catalysed by kynurenine/2-aminoadipate aminotransferase: AADAT (123590212).
* Glycine <=> L-Serine. 5,10-Methylenetetrahydrofolate + Glycine + H2O <=> Tetrahydrofolate + L-Serine (R00945, EC 2.1.2.1). Catalysed by glycine hydroxymethyltransferase: SHMT2 (123590067), SHMT1 (123603110).
* L-Serine <=> Hydroxypyruvate. L-Serine + Glyoxylate <=> Hydroxypyruvate + Glycine (R00588, EC 2.6.1.45). Catalysed by alanine-glyoxylate transaminase / serine-glyoxylate transaminase / serine-pyruvate transaminase: AGXT (123599722).
* Hydroxypyruvate <=> D-Glycerate. D-Glycerate + NAD+ <=> Hydroxypyruvate + NADH + H+ (R01388, EC 1.1.1.81). Catalysed by glyoxylate/hydroxypyruvate reductase: GRHPR (123593368).
* D-Glycerate <=> 2-Phospho-D-glycerate. D-Glycerate + ATP <=> 2-Phospho-D-glycerate + ADP (R08572, EC 2.7.1.165). Catalysed by glycerate 2-kinase: GLYCTK (123605714).
* 2-Phospho-D-glycerate <=> Phosphoenolpyruvate. 2-Phospho-D-glycerate <=> Phosphoenolpyruvate + H2O (R00658, EC 4.2.1.11). Catalysed by enolase 1/2/3: ENO2 (123591715), ENO1 (123597150), ENO3 (123604254).
* 5-Carboxy-2-pentenoyl-CoA <=> (3S)-3-Hydroxyadipyl-CoA. 5-Carboxy-2-pentenoyl-CoA + H2O <=> (3S)-3-Hydroxyadipyl-CoA (R06942, EC 4.2.1.17). Catalysed by enoyl-CoA hydratase: ECHS1; enoyl-CoA hydratase / 3-hydroxyacyl-CoA dehydrogenase / 3,2-trans-enoyl-CoA isomerase: EHHADH; enoyl-CoA hydratase / long-chain 3-hydroxyacyl-CoA dehydrogenase: HADHA.
* (3S)-3-Hydroxyadipyl-CoA <=> 3-Oxoadipyl-CoA. (3S)-3-Hydroxyadipyl-CoA + NAD+ <=> 3-Oxoadipyl-CoA + NADH + H+ (R06941, EC 1.1.1.35). Catalysed by 3-hydroxyacyl-CoA dehydrogenase: HADH; enoyl-CoA hydratase / 3-hydroxyacyl-CoA dehydrogenase / 3,2-trans-enoyl-CoA isomerase: EHHADH.
* Oxaloacetate <=> L-Aspartate. L-Aspartate + 2-Oxoglutarate <=> Oxaloacetate + L-Glutamate (R00355, EC 2.6.1.1). Catalysed by aspartate aminotransferase, cytoplasmic: GOT1 (123576931), GOT1L1 (123589035); aspartate aminotransferase, mitochondrial: GOT2 (123579250).
* Pyruvate <=> L-Alanine. L-Alanine + 2-Oxoglutarate <=> Pyruvate + L-Glutamate (R00258, EC 2.6.1.2). Catalysed by alanine transaminase: GPT2 (123579093), GPT (123586405).
* Acetate <=> Acetyl-CoA. ATP + Acetate + CoA <=> AMP + Diphosphate + Acetyl-CoA (R00235, EC 6.2.1.1). Catalysed by acetyl-CoA synthetase: ACSS2 (123579578), ACSS1 (123580585).
* Formate + Tetrahydrofolate <=> 10-Formyltetrahydrofolate. Tetrahydrofolate + Formate + ATP <=> ADP + Orthophosphate + 10-Formyltetrahydrofolate (R00943, EC 6.3.4.3). Catalysed by methylenetetrahydrofolate dehydrogenase (NADP+) / methenyltetrahydrofolate cyclohydrolase / formyltetrahydrofolate synthetase: MTHFD1 (123583980).
* 10-Formyltetrahydrofolate <=> 5,10-Methenyltetrahydrofolate. 5,10-Methenyltetrahydrofolate + H2O <=> 10-Formyltetrahydrofolate + H+ (R01655, EC 3.5.4.9). Catalysed by methylenetetrahydrofolate dehydrogenase (NADP+) / methenyltetrahydrofolate cyclohydrolase / formyltetrahydrofolate synthetase: MTHFD1.
* 5,10-Methenyltetrahydrofolate <=> 5,10-Methylenetetrahydrofolate. 5,10-Methylenetetrahydrofolate + NADP+ <=> 5,10-Methenyltetrahydrofolate + NADPH (R01220, EC 1.5.1.5). Catalysed by methylenetetrahydrofolate dehydrogenase (NADP+) / methenyltetrahydrofolate cyclohydrolase / formyltetrahydrofolate synthetase: MTHFD1.
* (2R)-3-Sulfolactate <=> 3-Sulfopyruvate. (2R)-3-Sulfolactate + NAD+ <=> 3-Sulfopyruvate + NADH + H+ (R07136, EC 1.1.1.37). Catalysed by malate dehydrogenase: MDH1; malate dehydrogenase: MDH2.
* 3-Oxopropanoate <=> Acetyl-CoA. 3-Oxopropanoate + CoA + NAD+ <=> Acetyl-CoA + CO2 + NADH + H+ (R00705, EC 1.2.1.18, 1.2.1.27). Catalysed by malonate-semialdehyde dehydrogenase (acetylating) / methylmalonate-semialdehyde dehydrogenase: ALDH6A1 (123582003).
* 3-Oxopropanoate <=> Acetyl-CoA. 3-Oxopropanoate + CoA + NADP+ <=> Acetyl-CoA + CO2 + NADPH + H+ (R00706, EC 1.2.1.18). Catalysed by malonate-semialdehyde dehydrogenase (acetylating) / methylmalonate-semialdehyde dehydrogenase: ALDH6A1.
* Glycerone <=> Glycerone phosphate. ATP + Glycerone <=> ADP + Glycerone phosphate (R01011, EC 2.7.1.29). Catalysed by triose/dihydroxyacetone kinase / FAD-AMP lyase (cyclizing): TKFC (123601784).
* D-Fructose 6-phosphate <=> D-Fructose 1,6-bisphosphate. ATP + D-Fructose 6-phosphate <=> ADP + D-Fructose 1,6-bisphosphate (R00756, EC 2.7.1.11). Catalysed by 6-phosphofructokinase 1: PFKM (123590348), PFKP (123590870), PFKL (123610489).
* (S)-Malate <=> Pyruvate + CO2. (S)-Malate + NADP+ <=> Pyruvate + CO2 + NADPH + H+ (R00216, EC 1.1.1.40). Catalysed by malate dehydrogenase (oxaloacetate-decarboxylating)(NADP+): ME3 (123601057), ME1 (123608677).
* Sulfate <=> Adenylyl sulfate. ATP + Sulfate <=> Diphosphate + Adenylyl sulfate (R00529, EC 2.7.7.4). Catalysed by 3'-phosphoadenosine 5'-phosphosulfate synthase: PAPSS2 (123577335), PAPSS1 (123594277).
* Adenylyl sulfate <=> 3'-Phosphoadenylyl sulfate. ATP + Adenylyl sulfate <=> ADP + 3'-Phosphoadenylyl sulfate (R00509, EC 2.7.1.25). Catalysed by 3'-phosphoadenosine 5'-phosphosulfate synthase: PAPSS2, PAPSS1.
* Acetaldehyde <=> Acetate. Acetaldehyde + NAD+ + H2O <=> Acetate + NADH + H+ (R00710, EC 1.2.1.3). Catalysed by aldehyde dehydrogenase (NAD+): ALDH16A1 (123578042), ALDH2 (123587325), ALDH1B1 (123592950), ALDH3A2 (123603084); aldehyde dehydrogenase family 9 member A1: ALDH9A1 (123586352); aldehyde dehydrogenase family 7 member A1: ALDH7A1 (123602943).
* Acetaldehyde <=> Acetate. Acetaldehyde + NADP+ + H2O <=> Acetate + NADPH + H+ (R00711, EC 1.2.1.5). Catalysed by aldehyde dehydrogenase (NAD(P)+): 123602016, ALDH3B1 (123602023), ALDH3A1 (123603085).
* Ethylene oxide <=> Ethylene glycol. Ethylene oxide + H2O <=> Ethylene glycol (R05842, EC 3.3.2.10). Catalysed by soluble epoxide hydrolase / lipid-phosphate phosphatase: EPHX2 (123589301).
* Glycolate <=> Glyoxylate. Glycolate + NADP+ <=> Glyoxylate + NADPH + H+ (R00465, EC 1.1.1.79). Catalysed by glyoxylate/hydroxypyruvate reductase: GRHPR.
* Glycolate <=> Glyoxylate. Glycolate + Oxygen <=> Glyoxylate + Hydrogen peroxide (R00475, EC 1.1.3.15). Catalysed by (S)-2-hydroxy-acid oxidase: HAO1 (123580489), HAO2 (123598557).
* Succinate <=> Succinyl-CoA. ITP + Succinate + CoA <=> IDP + Orthophosphate + Succinyl-CoA (R00727, EC 6.2.1.4). Catalysed by succinyl-CoA synthetase alpha subunit: SUCLG1 (123581035); succinyl-CoA synthetase beta subunit: SUCLA2 (123597443), SUCLG2 (123605838).
* Fumarate + Acetoacetate <=> 4-Fumarylacetoacetate. Acetoacetate + Fumarate <=> 4-Fumarylacetoacetate + H2O (R01364, EC 3.7.1.2). Catalysed by fumarylacetoacetase: FAH (123584414).
* Pyruvate <=> Acetyl-CoA. Pyruvate + CoA + NAD+ <=> Acetyl-CoA + CO2 + NADH + H+ (R00209, EC 1.2.1.104). Catalysed by pyruvate dehydrogenase E1 component subunit alpha: PDHA2 (123595100), PDHA1 (123595355); pyruvate dehydrogenase E1 component subunit beta: PDHB (123605796); dihydrolipoyl dehydrogenase: DLD (123606285); pyruvate dehydrogenase E2 component (dihydrolipoyllysine-residue acetyltransferase): DLAT (123600649).
* Succinate semialdehyde <=> Succinate. Succinate semialdehyde + NAD+ + H2O <=> Succinate + NADH + H+ (R00713, EC 1.2.1.24). Catalysed by succinate-semialdehyde dehydrogenase: ALDH5A1 (123607948).
* Oxaloacetate <=> Phosphoenolpyruvate. GTP + Oxaloacetate <=> GDP + Phosphoenolpyruvate + CO2 (R00431, EC 4.1.1.32). Catalysed by phosphoenolpyruvate carboxykinase (GTP): PCK1 (123579948), PCK2 (123583427).
* Oxaloacetate <=> Phosphoenolpyruvate. ITP + Oxaloacetate <=> IDP + Phosphoenolpyruvate + CO2 (R00726, EC 4.1.1.32). Catalysed by phosphoenolpyruvate carboxykinase (GTP): PCK1, PCK2.
* L-Glutamate <=> 2-Oxoglutarate. L-Glutamate + NAD+ + H2O <=> 2-Oxoglutarate + Ammonia + NADH + H+ (R00243, EC 1.4.1.3). Catalysed by glutamate dehydrogenase (NAD(P)+): GLUD1.
* 2-Oxoglutarate <=> Succinyl-CoA. 2-Oxoglutarate + CoA + NAD+ <=> Succinyl-CoA + CO2 + NADH + H+ (R08549, EC 1.2.1.105). Catalysed by 2-oxoglutarate dehydrogenase E1 component: OGDHL (123576752), OGDH (123606153); dihydrolipoyl dehydrogenase: DLD; 2-oxoglutarate dehydrogenase E2 component (dihydrolipoamide succinyltransferase): DLST (123584080).
* L-Glutamate <=> 4-Aminobutanoate. L-Glutamate <=> 4-Aminobutanoate + CO2 (R00261, EC 4.1.1.15). Catalysed by glutamate decarboxylase: 123587503, GAD2 (123591402), GAD1 (123599060).
* 4-Aminobutanoate <=> Succinate semialdehyde. 4-Aminobutanoate + 2-Oxoglutarate <=> Succinate semialdehyde + L-Glutamate (R01648, EC 2.6.1.19). Catalysed by 4-aminobutyrate aminotransferase / (S)-3-amino-2-methylpropionate transaminase: ABAT (123589040).
* L-Glutamate <=> L-Glutamyl-tRNA(Glu). tRNA(Glu) + L-Glutamate + ATP <=> L-Glutamyl-tRNA(Glu) + Diphosphate + AMP (R05578, EC 6.1.1.17). Catalysed by glutamyl-tRNA synthetase: EARS2 (123589307); bifunctional glutamyl/prolyl-tRNA synthetase: EPRS1 (123586493).
* 5-Aminolevulinate <=> Porphobilinogen. 2 5-Aminolevulinate <=> Porphobilinogen + 2 H2O (R00036, EC 4.2.1.24). Catalysed by porphobilinogen synthase: ALAD (123593735).
* Porphobilinogen <=> Hydroxymethylbilane. 4 Porphobilinogen + H2O <=> Hydroxymethylbilane + 4 Ammonia (R00084, EC 2.5.1.61). Catalysed by hydroxymethylbilane synthase: HMBS (123600771).
* Hydroxymethylbilane <=> Uroporphyrinogen III. Hydroxymethylbilane <=> Uroporphyrinogen III + H2O (R03165, EC 4.2.1.75). Catalysed by uroporphyrinogen-III synthase: UROS (123577199).
* Isocitrate <=> 2-Oxoglutarate. Isocitrate + NAD+ <=> 2-Oxoglutarate + CO2 + NADH + H+ (R00709, EC 1.1.1.41). Catalysed by isocitrate dehydrogenase (NAD+): IDH3B (123580415), IDH3A (123582378), IDH3G (123595416), 123601491.
* 3-Phospho-D-glycerate <=> 3-Phosphonooxypyruvate. 3-Phospho-D-glycerate + NAD+ <=> 3-Phosphonooxypyruvate + NADH + H+ (R01513, EC 1.1.1.95). Catalysed by D-3-phosphoglycerate dehydrogenase / 2-oxoglutarate reductase: PHGDH (123598560).
* D-Ribose 5-phosphate <=> 5-Phospho-alpha-D-ribose 1-diphosphate. ATP + D-Ribose 5-phosphate <=> AMP + 5-Phospho-alpha-D-ribose 1-diphosphate (R01049, EC 2.7.6.1). Catalysed by ribose-phosphate pyrophosphokinase: PRPS2 (123594126), PRPS1 (123594232), PRPS1L1 (123606522).
* L-Pipecolate <=> (S)-2,3,4,5-Tetrahydropyridine-2-carboxylate. L-Pipecolate + Oxygen <=> (S)-2,3,4,5-Tetrahydropyridine-2-carboxylate + Hydrogen peroxide (R02204, EC 1.5.3.7). Catalysed by sarcosine oxidase / L-pipecolate oxidase: PIPOX (123603235).
* L-2-Aminoadipate 6-semialdehyde <=> L-2-Aminoadipate. L-2-Aminoadipate 6-semialdehyde + NAD+ + H2O <=> L-2-Aminoadipate + NADH + H+ (R03102, EC 1.2.1.31). Catalysed by aldehyde dehydrogenase family 7 member A1: ALDH7A1.
* L-2-Aminoadipate 6-semialdehyde <=> L-2-Aminoadipate. L-2-Aminoadipate 6-semialdehyde + NADP+ + H2O <=> L-2-Aminoadipate + NADPH + H+ (R03103, EC 1.2.1.31). Catalysed by aldehyde dehydrogenase family 7 member A1: ALDH7A1.
* L-Serine <=> 5,10-Methylenetetrahydromethanopterin. L-Serine + 5,6,7,8-Tetrahydromethanopterin <=> 5,10-Methylenetetrahydromethanopterin + Glycine + H2O (R09099, EC 2.1.2.1). Catalysed by glycine hydroxymethyltransferase: SHMT2, SHMT1.
* 2-Phospho-D-glycerate <=> 3-Phospho-D-glycerate (R01518, EC 5.4.2.11). Catalysed by 2,3-bisphosphoglycerate-dependent phosphoglycerate mutase: PGAM1 (123576902), 123598782, PGAM2 (123606137); bisphosphoglycerate/phosphoglycerate mutase: BPGM (123606902).
* alpha-D-Glucose 6-phosphate <=> beta-D-Fructose 6-phosphate (R02740, EC 5.3.1.9). Catalysed by glucose-6-phosphate isomerase: GPI.
* Homogentisate <=> 4-Maleylacetoacetate. Homogentisate + Oxygen <=> 4-Maleylacetoacetate (R02519, EC 1.13.11.5). Catalysed by homogentisate 1,2-dioxygenase: HGD (123610935).
* 4-Maleylacetoacetate <=> 4-Fumarylacetoacetate (R03181, EC 5.2.1.2). Catalysed by maleylacetoacetate isomerase: GSTZ1 (123584128).
* 3-Fumarylpyruvate <=> Fumarate + Pyruvate. 3-Fumarylpyruvate + H2O <=> Fumarate + Pyruvate (R01085, EC 3.7.1.5). Catalysed by acylpyruvate hydrolase: FAHD1 (123589796).
* Gentisate aldehyde <=> 2,5-Dihydroxybenzoate. 2,5-Dihydroxybenzoate + Hydrogen peroxide <=> Gentisate aldehyde + Oxygen + H2O (R02657, EC 1.2.3.1). Catalysed by aldehyde oxidase: AOX1 (123599293).
* S-(Hydroxymethyl)glutathione <=> S-Formylglutathione. S-(Hydroxymethyl)glutathione + NAD+ <=> S-Formylglutathione + NADH + H+ (R06983, EC 1.1.1.284). Catalysed by S-(hydroxymethyl)glutathione dehydrogenase / alcohol dehydrogenase: 123595007.
* S-Formylglutathione <=> Formate. S-Formylglutathione + H2O <=> Formate + Glutathione (R00527, EC 3.1.2.12). Catalysed by S-formylglutathione hydrolase: ESD (123597472).
* 5-Methyltetrahydrofolate <=> 5,10-Methylenetetrahydrofolate. 5-Methyltetrahydrofolate + NADP+ <=> 5,10-Methylenetetrahydrofolate + NADPH + H+ (R01224, EC 1.5.1.53). Catalysed by methylenetetrahydrofolate reductase (NADPH): MTHFR (123597189).
* D-Gluconic acid <=> 6-Phospho-D-gluconate. ATP + D-Gluconic acid <=> ADP + 6-Phospho-D-gluconate (R01737, EC 2.7.1.12). Catalysed by gluconokinase: IDNK (123593496).
* Xanthine <=> Urate. Xanthine + NAD+ + H2O <=> Urate + NADH + H+ (R02103, EC 1.17.1.4). Catalysed by xanthine dehydrogenase/oxidase: 123581275.
* Urate <=> 5-Hydroxyisourate. Urate + Oxygen + H2O <=> 5-Hydroxyisourate + Hydrogen peroxide (R02106, EC 1.7.3.3). Catalysed by urate oxidase: 123598138.
* 5-Hydroxyisourate <=> 5-Hydroxy-2-oxo-4-ureido-2,5-dihydro-1H-imidazole-5-carboxylate. 5-Hydroxyisourate + H2O <=> 5-Hydroxy-2-oxo-4-ureido-2,5-dihydro-1H-imidazole-5-carboxylate (R06601, EC 3.5.2.17). Catalysed by 5-hydroxyisourate hydrolase: 123577817.
* Allantoate <=> (S)-Ureidoglycolate + Urea. Allantoate + H2O <=> (S)-Ureidoglycolate + Urea (R02422, EC 3.5.3.4). Catalysed by allantoicase: ALLC (123581663).
* Ammonia <=> L-Glutamine. ATP + L-Glutamate + Ammonia <=> ADP + Orthophosphate + L-Glutamine (R00253, EC 6.3.1.2). Catalysed by glutamine synthetase: GLUL (123584928).
* 1,3,7-Trimethyluric acid <=> 3,6,8-Trimethylallantoin. 1,3,7-Trimethyluric acid + Oxygen + 2 H2O <=> 3,6,8-Trimethylallantoin + CO2 + Hydrogen peroxide (R07981, EC 1.7.3.3). Catalysed by urate oxidase: 123598138.
* 3'-Phosphoadenylyl sulfate <=> Adenylyl sulfate. 3'-Phosphoadenylyl sulfate + H2O <=> Adenylyl sulfate + Orthophosphate (R00508, EC 3.1.3.7). Catalysed by 3'(2'), 5'-bisphosphate nucleotidase: BPNT1 (123586492); Golgi-resident PAP phosphatase: BPNT2 (123586227).
* Sulfite <=> Sulfate. Sulfite + Oxygen + H2O <=> Sulfate + Hydrogen peroxide (R00533, EC 1.8.3.1). Catalysed by sulfite oxidase: SUOX (123590882).
* Hydrogen sulfide <=> S-Sulfanylglutathione. Hydrogen sulfide + Glutathione + Quinone <=> S-Sulfanylglutathione + Hydroquinone (R11929, EC 1.8.5.8). Catalysed by eukaryotic sulfide quinone oxidoreductase: SQOR (123583072).
* S-Sulfanylglutathione <=> Sulfite. S-Sulfanylglutathione + Oxygen + H2O <=> Glutathione + Sulfite (R08678, EC 1.13.11.18). Catalysed by sulfur dioxygenase: ETHE1 (123578849).
* Methanethiol <=> Hydrogen sulfide. Methanethiol + Oxygen + H2O <=> Hydrogen sulfide + Formaldehyde + Hydrogen peroxide (R01851, EC 1.8.3.4). Catalysed by methanethiol oxidase: SELENBP1 (123598692).
* Thiosulfate <=> Sulfite. Thiosulfate + Cyanide ion <=> Sulfite + Thiocyanate (R01931, EC 2.8.1.1). Catalysed by thiosulfate/3-mercaptopyruvate sulfurtransferase: TST (123592035), MPST (123592036).
* Carbamoyl phosphate <=> Ammonia + CO2. 2 ATP + Ammonia + CO2 + H2O <=> 2 ADP + Orthophosphate + Carbamoyl phosphate (R00149, EC 6.3.4.16). Catalysed by carbamoyl-phosphate synthase (ammonia): CPS1 (123599410).
* D-Glucose 1-phosphate <=> UDP-glucose. UTP + D-Glucose 1-phosphate <=> Diphosphate + UDP-glucose (R00289, EC 2.7.7.9). Catalysed by UTP--glucose-1-phosphate uridylyltransferase: UGP2 (123580856).
* UDP-glucose <=> UDP-glucuronate. UDP-glucose + H2O + 2 NAD+ <=> UDP-glucuronate + 2 NADH + 2 H+ (R00286, EC 1.1.1.22). Catalysed by UDPglucose 6-dehydrogenase: UGDH (123596497).
* O-Phospho-L-serine <=> L-Serine. O-Phospho-L-serine + H2O <=> L-Serine + Orthophosphate (R00582, EC 3.1.3.3). Catalysed by phosphoserine phosphatase: PSPH (123588739).
* Ethanol <=> Acetaldehyde. Ethanol + NADP+ <=> Acetaldehyde + NADPH + H+ (R00746, EC 1.1.1.2). Catalysed by alcohol dehydrogenase (NADP+): AKR1A1 (123597802).
* Ethanol <=> Acetaldehyde. Ethanol + NAD+ <=> Acetaldehyde + NADH + H+ (R00754, EC 1.1.1.1). Catalysed by S-(hydroxymethyl)glutathione dehydrogenase / alcohol dehydrogenase: 123595007.
* D-Fructose <=> D-Fructose 1-phosphate. ATP + D-Fructose <=> ADP + D-Fructose 1-phosphate (R00866, EC 2.7.1.3). Catalysed by ketohexokinase: KHK (123581369).
* D-Fructose 1-phosphate <=> Glycerone phosphate. D-Fructose 1-phosphate <=> Glycerone phosphate + D-Glyceraldehyde (R02568, EC 4.1.2.13). Catalysed by fructose-bisphosphate aldolase, class I: ALDOA, ALDOB, ALDOC.
* alpha-D-Glucose <=> beta-D-Glucose (R01602, EC 5.1.3.3). Catalysed by aldose 1-epimerase: GALM (123581221).
* D-Glucono-1,5-lactone <=> D-Gluconic acid. D-Glucono-1,5-lactone + H2O <=> D-Gluconic acid (R01519, EC 3.1.1.17). Catalysed by gluconolactonase: RGN (123594662).
* beta-D-Glucose <=> beta-D-Glucose 6-phosphate. ATP + beta-D-Glucose <=> ADP + beta-D-Glucose 6-phosphate (R01600, EC 2.7.1.1, 2.7.1.2). Catalysed by hexokinase: HK1 (123576612), HKDC1 (123576613), HK2 (123581011), HK3 (123581445); glucokinase: GCK (123606143).
* beta-D-Glucose <=> beta-D-Glucose 6-phosphate. beta-D-Glucose + ADP <=> beta-D-Glucose 6-phosphate + AMP (R09086, EC 2.7.1.147). Catalysed by ADP-dependent glucokinase: ADPGK (123582746).
* alpha-D-Glucose <=> alpha-D-Glucose 6-phosphate. ATP + alpha-D-Glucose <=> ADP + alpha-D-Glucose 6-phosphate (R01786, EC 2.7.1.1, 2.7.1.2). Catalysed by hexokinase: HK1, HKDC1, HK2, HK3; glucokinase: GCK.
* alpha-D-Glucose <=> alpha-D-Glucose 6-phosphate. alpha-D-Glucose + ADP <=> alpha-D-Glucose 6-phosphate + AMP (R09085, EC 2.7.1.147). Catalysed by ADP-dependent glucokinase: ADPGK.
* D-Glucose 1-phosphate <=> alpha-D-Glucose 6-phosphate (R00959, EC 5.4.2.2). Catalysed by phosphoglucomutase: PGM1 (123598006); phosphoglucomutase / phosphopentomutase: PGM2 (123596076).
* Butanoyl-CoA <=> Crotonoyl-CoA. Butanoyl-CoA + FAD <=> FADH2 + Crotonoyl-CoA (R01175, EC 1.3.8.1). Catalysed by butyryl-CoA dehydrogenase: ACADS (123588014).
* Benzoyl phosphate <=> Benzoate. Benzoyl phosphate + H2O <=> Benzoate + Orthophosphate (R01421, EC 3.6.1.7). Catalysed by acylphosphatase: ACYP2 (123580782), ACYP1 (123584089).
* Pyridoxal <=> 4-Pyridoxate. Pyridoxal + Oxygen + H2O <=> 4-Pyridoxate + Hydrogen peroxide (R01709, EC 1.2.3.1). Catalysed by aldehyde oxidase: AOX1.
* Pyridoxamine <=> Pyridoxal. Pyridoxamine + H2O + Oxygen <=> Pyridoxal + Ammonia + Hydrogen peroxide (R01710, EC 1.4.3.5). Catalysed by pyridoxamine 5'-phosphate oxidase: PNPO (123603541).
* Pyridoxine <=> Pyridoxal. Pyridoxine + Oxygen <=> Pyridoxal + Hydrogen peroxide (R01711, EC 1.4.3.5). Catalysed by pyridoxamine 5'-phosphate oxidase: PNPO.
* L-Threonine <=> Glycine. L-Threonine <=> Glycine + Acetaldehyde (R00751, EC 4.1.2.48). Catalysed by threonine aldolase: 123604611.
* (S)-Lactate <=> Pyruvate. (S)-Lactate + NAD+ <=> Pyruvate + NADH + H+ (R00703, EC 1.1.1.27). Catalysed by L-lactate dehydrogenase: LDHB (123589948), 123601459.
* epsilon-Caprolactone <=> 6-Hydroxyhexanoic acid. epsilon-Caprolactone + H2O <=> 6-Hydroxyhexanoic acid (R03751, EC 3.1.1.17). Catalysed by gluconolactonase: RGN.
* 6-Hydroxyhexanoic acid <=> Adipate semialdehyde. 6-Hydroxyhexanoic acid + NADP+ <=> Adipate semialdehyde + NADPH + H+ (R05231, EC 1.1.1.2). Catalysed by alcohol dehydrogenase (NADP+): AKR1A1.
* 3-Hydroxy-3-(4-methylpent-3-en-1-yl)glutaryl-CoA <=> 7-Methyl-3-oxo-6-octenoyl-CoA. 3-Hydroxy-3-(4-methylpent-3-en-1-yl)glutaryl-CoA <=> 7-Methyl-3-oxo-6-octenoyl-CoA + Acetate (R08090, EC 4.1.3.4). Catalysed by hydroxymethylglutaryl-CoA lyase: HMGCL (123599823), HMGCLL1 (123608537).
* 3-Hydroxy-5-methylhex-4-enoyl-CoA <=> 5-Methyl-3-oxo-4-hexenoyl-CoA. 3-Hydroxy-5-methylhex-4-enoyl-CoA + NAD+ <=> 5-Methyl-3-oxo-4-hexenoyl-CoA + NADH + H+ (R08094, EC 1.1.1.35). Catalysed by 3-hydroxyacyl-CoA dehydrogenase: HADH.
* O-Phospho-L-serine <=> 3-Phosphonooxypyruvate. O-Phospho-L-serine + 2-Oxoglutarate <=> 3-Phosphonooxypyruvate + L-Glutamate (R04173, EC 2.6.1.52). Catalysed by phosphoserine aminotransferase: PSAT1 (123593610).
* Protoanemonin <=> cis-Acetylacrylate. Protoanemonin + H2O <=> cis-Acetylacrylate (R05510, EC 3.1.1.45). Catalysed by carboxymethylenebutenolidase: CMBL (123578860).
* cis-4-Carboxymethylenebut-2-en-4-olide <=> 2-Maleylacetate. cis-4-Carboxymethylenebut-2-en-4-olide + H2O <=> 2-Maleylacetate (R03893, EC 3.1.1.45). Catalysed by carboxymethylenebutenolidase: CMBL.
* Chloroacetaldehyde <=> Chloroacetic acid. Chloroacetaldehyde + NAD+ + H2O <=> Chloroacetic acid + NADH + H+ (R05286, EC 1.2.1.3). Catalysed by aldehyde dehydrogenase (NAD+): ALDH16A1, ALDH2, ALDH1B1, ALDH3A2.
* trans-3-Chloro-2-propene-1-ol <=> trans-3-Chloroallyl aldehyde. trans-3-Chloro-2-propene-1-ol + NAD+ <=> trans-3-Chloroallyl aldehyde + NADH + H+ (R05233, EC 1.1.1.1). Catalysed by S-(hydroxymethyl)glutathione dehydrogenase / alcohol dehydrogenase: 123595007.
* trans-3-Chloroallyl aldehyde <=> trans-3-Chloroacrylic acid. trans-3-Chloroallyl aldehyde + H2O <=> trans-3-Chloroacrylic acid + 2 H+ (R05237, EC 1.2.1.3). Catalysed by aldehyde dehydrogenase (NAD+): ALDH16A1, ALDH2, ALDH1B1, ALDH3A2.
* cis-3-Chloro-2-propene-1-ol <=> cis-3-Chloroallyl aldehyde. cis-3-Chloro-2-propene-1-ol + NAD+ <=> cis-3-Chloroallyl aldehyde + NADH + H+ (R05234, EC 1.1.1.1). Catalysed by S-(hydroxymethyl)glutathione dehydrogenase / alcohol dehydrogenase: 123595007.
* cis-3-Chloroallyl aldehyde <=> cis-3-Chloroacrylic acid. cis-3-Chloroallyl aldehyde + H2O <=> cis-3-Chloroacrylic acid + 2 H+ (R05238, EC 1.2.1.3). Catalysed by aldehyde dehydrogenase (NAD+): ALDH16A1, ALDH2, ALDH1B1, ALDH3A2.
* Phenylacetaldehyde <=> Phenylacetic acid. Phenylacetaldehyde + NAD+ + H2O <=> Phenylacetic acid + NADH + H+ (R02536, EC 1.2.1.5). Catalysed by aldehyde dehydrogenase (NAD(P)+): 123602016, ALDH3B1, ALDH3A1.
* Phenylacetaldehyde <=> Phenylacetic acid. Phenylacetaldehyde + NADP+ + H2O <=> Phenylacetic acid + NADPH + H+ (R02537, EC 1.2.1.5). Catalysed by aldehyde dehydrogenase (NAD(P)+): 123602016, ALDH3B1, ALDH3A1.
* cis-2-Chloro-4-carboxymethylenebut-2-en-1,4-olide <=> 2-Chloromaleylacetate. cis-2-Chloro-4-carboxymethylenebut-2-en-1,4-olide + H2O <=> 2-Chloromaleylacetate (R05511, EC 3.1.1.45). Catalysed by carboxymethylenebutenolidase: CMBL.
* trans-4-Carboxymethylenebut-2-en-4-olide <=> 2-Maleylacetate. trans-4-Carboxymethylenebut-2-en-4-olide + H2O <=> 2-Maleylacetate (R06838, EC 3.1.1.45). Catalysed by carboxymethylenebutenolidase: CMBL.
* 2,5-Dichloro-carboxymethylenebut-2-en-4-olide <=> 2,5-Dichloro-4-oxohex-2-enedioate. 2,5-Dichloro-carboxymethylenebut-2-en-4-olide + H2O <=> 2,5-Dichloro-4-oxohex-2-enedioate (R06835, EC 3.1.1.45). Catalysed by carboxymethylenebutenolidase: CMBL.
* 1-Hydroxymethylnaphthalene <=> 1-Naphthaldehyde. 1-Hydroxymethylnaphthalene + NAD+ <=> 1-Naphthaldehyde + NADH + H+ (R06917, EC 1.1.1.1). Catalysed by S-(hydroxymethyl)glutathione dehydrogenase / alcohol dehydrogenase: 123595007.
* (2-Naphthyl)methanol <=> 2-Naphthaldehyde. (2-Naphthyl)methanol + NAD+ <=> 2-Naphthaldehyde + NADH + H+ (R06927, EC 1.1.1.1). Catalysed by S-(hydroxymethyl)glutathione dehydrogenase / alcohol dehydrogenase: 123595007.
* 2,4-Diamino-6-nitrotoluene <=> 4-Acetamido-2-amino-6-nitrotoluene. 2,4-Diamino-6-nitrotoluene + Acetyl-CoA <=> 4-Acetamido-2-amino-6-nitrotoluene + CoA (R08036, EC 2.3.1.5). Catalysed by arylamine N-acetyltransferase: 123587970.
* 5-Fluoromuconolactone <=> 2-Maleylacetate. 5-Fluoromuconolactone + H2O <=> 2-Maleylacetate + Hydrofluoric acid (R08120, EC 3.1.1.45). Catalysed by carboxymethylenebutenolidase: CMBL.
* 4-Fluoromuconolactone <=> 2-Maleylacetate. 4-Fluoromuconolactone + H2O <=> 2-Maleylacetate + Hydrofluoric acid (R08121, EC 3.1.1.45). Catalysed by carboxymethylenebutenolidase: CMBL.
* L-Fucose <=> L-Fucono-1,5-lactone. L-Fucose + NAD+ <=> L-Fucono-1,5-lactone + NADH + H+ (R08926, EC 1.1.1.122). Catalysed by D-threo-aldose 1-dehydrogenase: HSD17B14 (123578080).
* L-Fuconate <=> 2-Dehydro-3-deoxy-L-fuconate. L-Fuconate <=> 2-Dehydro-3-deoxy-L-fuconate + H2O (R03688, EC 4.2.1.68). Catalysed by L-fuconate dehydratase: ENOSF1 (123587840).
* 2,3,5-Trichlorodienelactone <=> 2,3,5-Trichloromaleylacetate. 2,3,5-Trichlorodienelactone + H2O <=> 2,3,5-Trichloromaleylacetate (R09136, EC 3.1.1.45). Catalysed by carboxymethylenebutenolidase: CMBL.
* 3-Chloro-2-methyldienelactone <=> 3-Chloro-2-methylmaleylacetate. 3-Chloro-2-methyldienelactone + H2O <=> 3-Chloro-2-methylmaleylacetate (R09220, EC 3.1.1.45). Catalysed by carboxymethylenebutenolidase: CMBL.
* 2-Chloro-5-methyl-cis-dienelactone <=> 2-Chloro-5-methylmaleylacetate. 2-Chloro-5-methyl-cis-dienelactone + H2O <=> 2-Chloro-5-methylmaleylacetate (R09222, EC 3.1.1.45). Catalysed by carboxymethylenebutenolidase: CMBL.

Other genes on the map
* AMACR (123578142): alpha-methylacyl-CoA racemase [K01796; EC 5.1.99.4]
* FUOM (123577267): L-fucose mutarotase [K02431; EC 5.1.3.29]
* PDHX (123601582): dihydrolipoamide dehydrogenase-binding protein of pyruvate dehydrogenase complex [K13997]

Modules complete in this genome
* Pentose phosphate pathway (Pentose phosphate cycle) (M00004)
* Pentose phosphate pathway, oxidative phase, glucose-6P => ribulose-5P (M00006)
* Pentose phosphate pathway, non-oxidative phase, fructose-6P => ribose-5P (M00007)
